Path2Models BMID000000141829: Taurine and hypotaurine metabolism
Organism: Proteus mirabilis (strain HI4320)
7 reactions and 11 genes.
The model assigns no subsystems; reactions are grouped by the KEGG pathway of their KEGG reaction, so a group may be only a fragment of its pathway. Arrows are two-way because the pipeline did not curate directions.

1. acetyl-CoA:phosphate acetyltransferase (MNXR4502_i), EC 2.3.1.8
   CoA + acetyl phosphate(2-) <-> acetyl-CoA(4-) + phosphate  (intracellular)
   Genes: pta or MetaCyc_GJIW_1800_MONOMER

2. 3-Sulfo-L-alanine carboxy-lyase (taurine-forming) (MNXR3211_i), EC 4.1.1.-, 4.1.1.15, 4.1.1.29
   H(+) + L-cysteate(1-) <-> CO(2) + taurine  (intracellular)
   Genes: gad

3. 3-Sulfino-L-alanine carboxy-lyase (MNXR215_i), EC 4.1.1.15, 4.1.1.29
   H(+) + 3-sulfino-L-alanine <-> CO(2) + hypotaurine zwitterion  (intracellular)
   Genes: gad

4. (5-L-glutamyl)-peptide:taurine 5-glutamyltransferase (MNXR59275_i), EC 2.3.2.2
   taurine + (5-L-Glutamyl)-peptide <-> a peptide + 5-Glutamyl-taurine  (intracellular)
   Genes: ggt

5. ATP:acetate phosphotransferase (MNXR390_i), EC 2.7.2.1, 2.7.2.15
   acetyl phosphate(2-) + ADP <-> acetate + ATP  (intracellular)
   Genes: ackA or MetaCyc_GJIW_1799_MONOMER

6. L-glutamate:NAD+ oxidoreductase (deaminating) (MNXR32818_i), EC 1.4.1.2, 1.4.1.3, 1.4.1.4
   H2O + NAD(+) + L-glutamate <-> H(+) + NADH(2-) + NH4(+) + 2-oxoglutarate  (intracellular)
   Genes: gdhA or PMI_RS03755 or PMI_RS18290 or gltB

7. L-Alanine:NAD+ oxidoreductase (deaminating) (MNXR621_i), EC 1.4.1.1
   H2O + L-alanine zwitterion + NAD(+) <-> H(+) + NADH(2-) + NH4(+) + pyruvate  (intracellular)
   Genes: PMI_RS08655